One subsystem of EMBL GEMs Eubacterium eligens ATCC 27750, a genome-scale metabolic model of Eubacterium eligens ATCC 27750: 6 reactions and 8 genes.
The model file names no subsystems; reactions are grouped by the subsystem or pathway that their identifiers have in BiGG, VMH, KEGG or MetaCyc, so a group may be only a fragment of its pathway.

1. Alanine racemase, EC 5.1.1.1
   L-Alanine <=> D-Alanine  (cytosol)
   Genes: alr [WP_012740648_1]

2. L-alanine transaminase, EC 2.6.1.2
   2-Oxoglutarate + L-Alanine <=> L-Glutamate + Pyruvate  (cytosol)
   Genes: EUBELI_RS08935 [WP_012740079_1] or EUBELI_RS06075 [WP_041688135_1]

3. Aspartate transaminase, EC 2.6.1.1
   2-Oxoglutarate + L-Aspartate <=> L-Glutamate + Oxaloacetate  (cytosol)
   Genes: WP_012740841.1 or EUBELI_RS13110 [WP_012740868_1] or EUBELI_RS06075 [WP_041688135_1]

4. Aspartate semialdehyde dehydrogenase  irreversible, EC 1.2.1.11
   4-Phospho-L-aspartate + H+ + NADPH => L-Aspartate 4-semialdehyde + NADP+ + Phosphate  (cytosol)
   Genes: asd [WP_012739480_1]

5. L-asparaginase, EC 3.5.1.38
   L-Asparagine + H2O => L-Aspartate + Ammonium  (cytosol)
   Genes: EUBELI_RS11960 [WP_012740626_1]

6. Asparagine synthase (glutamine-hydrolysing), EC 6.3.5.4
   L-Aspartate + ATP + L-Glutamine + H2O => AMP + L-Asparagine + L-Glutamate + H+ + Diphosphate  (cytosol)
   Genes: asnB [WP_012739508_1]

Genes: alr, EUBELI_RS08935, EUBELI_RS06075, asd, EUBELI_RS11960, asnB, WP_012740841.1, EUBELI_RS13110

Subsystem: Alanine and Aspartate Metabolism